L-histidine biosynthesis in an organism or community that the file does not name
Subsystem of ER (cumbof/muODE), a genome-scale metabolic model of an organism or community that the file does not name. It holds 11 reactions and 9 genes.

1. 1-(5-phospho-D-ribosyl)-ATP:diphosphate phospho-alpha-D-ribosyl-transferase (rxn00789_c0), EC 2.4.2.17
   ATP + PRPP → PPi + H+ + Phosphoribosyl-ATP  (cytosol)
   Genes: CP001107_1_1470

2. Phosphoribosyl-ATP pyrophosphohydrolase (rxn02834_c0), EC 3.6.1.31
   H2O + Phosphoribosyl-ATP → PPi + 2 H+ + Phosphoribosyl-AMP  (cytosol)

3. 1-(5-phospho-D-ribosyl)-AMP 1,6-hydrolase (rxn02835_c0), EC 3.5.4.19
   H2O + Phosphoribosyl-AMP ⇌ phosphoribosylformiminoaicar-phosphate  (cytosol)

4. N-(5'-Phospho-D-ribosylformimino)-5-amino-1- (5''-phospho-D-ribosyl)-4-imidazolecarboxamide ketol-isomerase (rxn03175_c0), EC 5.3.1.16
   H+ + phosphoribosylformiminoaicar-phosphate ⇌ phosphoribulosylformimino-AICAR-phosphate  (cytosol)
   Genes: CP001107_1_2249

5. Imidazole-glycerol-3-phosphate synthase (rxn03135_c0), EC 4.3.2.10
   2 H+ + L-Glutamate + D-erythro-imidazol-glycerol-phosphate + AICAR ⇌ L-Glutamine + phosphoribulosylformimino-AICAR-phosphate  (cytosol)
   Genes: CP001107_1_1277 and CP001107_1_1278

6. L-Histidinol-phosphate phosphohydrolase (rxn02160_c0), EC 3.1.3.15
   H2O + L-histidinol-phosphate → Phosphate + L-Histidinol  (cytosol)
   Genes: CP001107_1_1329 or CP001107_1_2478

7. L-Histidinol:NAD+ oxidoreductase (rxn00859_c0), EC 1.1.1.23
   H2O + 2 NAD + L-Histidinol → 3 H+ + 2 NADH + L-Histidine  (cytosol)
   Genes: CP001107_1_1471

8. L-Histidinol:NAD+ oxidoreductase (rxn02159_c0), EC 1.1.1.23
   NAD + L-Histidinol ⇌ H+ + NADH + L-Histidinal  (cytosol)
   Genes: CP001107_1_1471

9. L-Histidinal:NAD+ oxidoreductase (rxn00863_c0), EC 1.1.1.23
   H2O + NAD + L-Histidinal → 2 H+ + NADH + L-Histidine  (cytosol)
   Genes: CP001107_1_1471

10. 5-Amino-2-oxopentanoate:2-oxoglutarate aminotransferase (rxn02320_c0), EC 2.6.1.9
   2-Oxoglutarate + L-histidinol-phosphate ⇌ L-Glutamate + imidazole acetol-phosphate  (cytosol)
   Genes: CP001107_1_1207

11. D-erythro-1-(Imidazol-4-yl)glycerol 3-phosphate hydro-lyase (rxn02473_c0), EC 4.2.1.19
   D-erythro-imidazol-glycerol-phosphate → H2O + imidazole acetol-phosphate  (cytosol)
   Genes: CP001107_1_1472